One subsystem of AGORA2 Staphylococcus aureus M1450, a genome-scale metabolic model of Staphylococcus aureus M1450, version 2.01: 4 reactions and 3 genes.

reaction | equation | compartment | EC | gene rule | PMID
Aminobutyraldehyde Dehydrogenase | 4-Aminobutanal + H2O + NAD+ => 4-Aminobutanoate + 2 H+ + NADH | cytosol | 1.2.1.-, 1.2.1.19, 1.2.1.3 | U95_RS11345 or U95_RS12245 | -
4-Aminobutyraldehyde:nad[c]+ oxidoreductase | 4-Aminobutanal + H2O + NADP+ <=> 4-Aminobutanoate + 2 H+ + NADPH | cytosol | 1.2.1.3 | U95_RS11345 or U95_RS12245 | -
Aspartate 1-Decarboxylase | L-aspartate + H+ => beta-alanine + CO2 | cytosol | 4.1.1.11, 4.1.1.15 | 1158493.3.2067.peg | -
Beta-Aminopropion Aldehyde:NAD+ Oxidoreductase | beta-Aminopropion aldehyde + H2O + NAD+ => beta-alanine + 2 H+ + NADH | cytosol | - | U95_RS11345 or U95_RS12245 | -

Genes: U95_RS11345, U95_RS12245, 1158493.3.2067.peg

Subsystem: Beta-alanine metabolism